Vitamin B12 metabolism in Blautia torques ERR1022404
Subsystem of AGORA2 Blautia torques ERR1022404, a genome-scale metabolic model of Blautia torques ERR1022404, version 2.01. It holds 25 reactions and 26 genes.

- ATP + Cobinamide + H+ ⇌ Adenosyl cobinamide + triphosphate(5-) in the cytosol. Cobinamide adenyltransferase (EC 2.5.1.17), encoded by ERR1022404.contigs.RAST.CDS.4708 or ERR1022404.contigs.RAST.CDS.1431.
- Adenosyl cobinamide + ATP → Adenosyl cobinamide phosphate + ADP + H+ in the cytosol. Adenosyl cobinamide kinase (EC 2.7.1.156), encoded by ERR1022404.contigs.RAST.CDS.1996 or ERR1022404.contigs.RAST.CDS.4760.
- Adenosyl cobinamide phosphate + GTP + H+ → Adenosine-GDP-cobinamide + Diphosphate in the cytosol. Adenosyl cobinamide phosphate guanyltransferase (EC 2.7.1.156), encoded by ERR1022404.contigs.RAST.CDS.1996 or ERR1022404.contigs.RAST.CDS.4760.
- Adenosine-GDP-cobinamide + N1-(alpha-D-ribosyl)-5,6-dimethylbenzimidazole → Adenosylcobalamin + GMP + H+ in the cytosol. Adenosylcobalamin 5-phosphate synthase (EC 3.1.3.73), encoded by ERR1022404.contigs.RAST.CDS.4721 or ERR1022404.contigs.RAST.CDS.1995.
- Adenosyl cobinamide + GTP → Adenosyl cobinamide phosphate + GDP + H+ in the cytosol. Adenosyl cobinamide kinase (GTP) (EC 2.7.1.156), encoded by ERR1022404.contigs.RAST.CDS.1996 or ERR1022404.contigs.RAST.CDS.4760.
- 2 Cob(I)alamin + H+ + NAD+ ⇌ 2 Cob(II)alamin + NADH in the cytosol. NADH cobIIalamin oxidoreductase (EC 1.16.1.4), encoded by ERR1022404.contigs.RAST.CDS.5931.
- cobalt-precorrin 8 ⇌ Cobyrinate in the cytosol. precorrin-8X methylmutase (EC 5.4.1.2), encoded by ERR1022404.contigs.RAST.CDS.4761 or ERR1022404.contigs.RAST.CDS.1989.
- 2 S-Adenosyl-L-methionine + Coproporphyrinogen III → 2 CO2 + 2 5-Deoxyadenosine + 2 L-methionine + Protoporphyrinogen IX in the cytosol. Oxygen Independent coproporphyrinogen-III oxidase (EC 1.3.99.22), no gene assigned.
- ATP + Cob(I)yrinate a,c diamide + H+ → Adenosyl cobyrinate diamide + triphosphate(5-) in the cytosol. cob(I)yrinic acid a,c-diamide adenosyltransferase (EC 2.5.1.17), encoded by ERR1022404.contigs.RAST.CDS.1431 or ERR1022404.contigs.RAST.CDS.4708.
- Adenosyl cobyrinate diamide + 4 ATP + 4 L-glutamine + 4 H2O → adenosyl-cobyric acid + 4 ADP + 4 L-glutamate + 4 H+ + 4 phosphate in the cytosol. adenosylcobyric acid synthase (glutamine-hydrolysing) (EC 6.3.5.10), encoded by ERR1022404.contigs.RAST.CDS.1990 or ERR1022404.contigs.RAST.CDS.4726.
- adenosyl-cobyric acid + 1-Aminopropan-2-ol + ATP → Adenosyl cobinamide + ADP + H+ + phosphate in the cytosol. adenosylcobinamide-phosphate synthase (EC 6.3.1.10), encoded by ERR1022404.contigs.RAST.CDS.1992 or ERR1022404.contigs.RAST.CDS.4723.
- adenosyl-cobyric acid + D-1-Aminopropan-2-ol O-phosphate + ATP → Adenosyl cobinamide phosphate + ADP + H+ + phosphate in the cytosol. adenosylcobinamide-phosphate synthase (EC 6.3.1.10), encoded by ERR1022404.contigs.RAST.CDS.1992 or ERR1022404.contigs.RAST.CDS.4723.
- S-Adenosyl-L-methionine + Precorrin 3B → S-Adenosyl-L-homocysteine + 3 H+ + Precorrin 4 in the cytosol. precorrin-3B C17-methyltransferase (EC 2.1.1.131), encoded by ERR1022404.contigs.RAST.CDS.2001 or ERR1022404.contigs.RAST.CDS.4712.
- S-Adenosyl-L-methionine + Precorrin 4 → S-Adenosyl-L-homocysteine + H+ + Precorrin 5 in the cytosol. precorrin-4 C11-methyltransferase (EC 2.1.1.133), encoded by ERR1022404.contigs.RAST.CDS.4711 or ERR1022404.contigs.RAST.CDS.2003.
- H+ + Precorrin 8 → Hydrogenobyrinate in the cytosol. precorrin-8X methylmutase (EC 5.4.1.2), encoded by ERR1022404.contigs.RAST.CDS.4761 or ERR1022404.contigs.RAST.CDS.1989.
- N1-(5-Phospho-alpha-D-ribosyl)-5,6-dimethylbenzimidazole + H2O → phosphate + N1-(alpha-D-ribosyl)-5,6-dimethylbenzimidazole in the cytosol. alpha-ribazole 5-phosphate phosphatase (EC 3.1.3.-), encoded by ERR1022404.contigs.RAST.CDS.2288 or ERR1022404.contigs.RAST.CDS.4722.
- H+ + L-Threonine O-3-phosphate → D-1-Aminopropan-2-ol O-phosphate + CO2 in the cytosol. threonine-phosphate decarboxylase (EC 4.1.1.81), encoded by ERR1022404.contigs.RAST.CDS.1991 or ERR1022404.contigs.RAST.CDS.4725.
- 2 S-Adenosyl-L-methionine + Uroporphyrinogen III → 2 S-Adenosyl-L-homocysteine + dihydrosirohydrochlorin + H+ in the cytosol. uroporphyrinogen methyltransferase (EC 2.1.1.107), no gene assigned.
- S-Adenosyl-L-methionine + dihydrosirohydrochlorin → S-Adenosyl-L-homocysteine + H+ + Precorrin 3 A in the cytosol. precorrin-2 C20-methyltransferase (EC 2.1.1.130), encoded by ERR1022404.contigs.RAST.CDS.4710 or ERR1022404.contigs.RAST.CDS.2004.
- dihydrosirohydrochlorin + NAD+ → H+ + NADH + sirohydrochlorin in the cytosol. sirohydrochlorin dehydrogenase (NAD) (EC 1.3.1.76, 2.1.1.107), no gene assigned.
- Co2+ + sirohydrochlorin → cobalt-precorrin 2 + H+ in the cytosol. sirohydrochlorin cobaltochelatase, irreversible (EC 4.99.1.3), encoded by ERR1022404.contigs.RAST.CDS.447 or ERR1022404.contigs.RAST.CDS.446 or ERR1022404.contigs.RAST.CDS.2736.
- S-Adenosyl-L-methionine + cobalt-precorrin 2 → S-Adenosyl-L-homocysteine + cobalt-precorrin 3 + H+ in the cytosol. precorrin-2 C20-methyltransferase (EC 2.1.1.130), encoded by ERR1022404.contigs.RAST.CDS.2004 or ERR1022404.contigs.RAST.CDS.4710.
- S-Adenosyl-L-methionine + cobalt-precorrin 3 → S-Adenosyl-L-homocysteine + cobalt-precorrin 4 in the cytosol. precorrin-3B C17-methyltransferase (EC 2.1.1.131), encoded by ERR1022404.contigs.RAST.CDS.4712 or ERR1022404.contigs.RAST.CDS.2001.
- S-Adenosyl-L-methionine + cobalt-precorrin 4 → S-Adenosyl-L-homocysteine + cobalt-precorrin 5 + H+ in the cytosol. precorrin-4 C11-methyltransferase (EC 2.1.1.133), encoded by ERR1022404.contigs.RAST.CDS.2003 or ERR1022404.contigs.RAST.CDS.4711.
- Fe2+ + sirohydrochlorin → 3 H+ + Siroheme in the cytosol. sirohydrochlorin ferrochelatase (EC 2.1.1.107, 1.3.1.76, 4.99.1.4), no gene assigned.